306537.10 (emmamglass/ProbioticsAndWomensHealth): Porphyrin and chlorophyll metabolism
Organism: Corynebacterium jeikeium K411
21 reactions and 27 genes.
The model file names no subsystems; reactions are grouped by the subsystem or pathway that their identifiers have in BiGG, VMH, KEGG or MetaCyc, so a group may be only a fragment of its pathway.
Gene identifiers with a prefix, such as fpr:FP2_02770, appear to be sequence matches in KEGG and can belong to other species.

1. S-Adenosyl-L-Methionine:Cobalt-Precorrin-5B (C1)-Methyltransferase (rxn07587_c), EC 2.1.1.195
   Cobalt-precorrin 5B + S-Adenosyl-L-methionine <=> Cobalt-precorrin 6 + S-Adenosyl-homocysteine + H+  (cytosol)
   Genes: fpr:FP2_02770 or fpa:FPR_29210 or pth:PTH_0951

2. Uroporphyrinogen Methyltransferase (rxn35413_c), EC 2.1.1.107
   2 S-Adenosyl-L-methionine + UroporphyrinogenIII <=> 2 S-Adenosyl-homocysteine + Precorrin 2 + H+  (cytosol)
   Genes: cjk:jk1900 or nsn:EXE58_17885 or cjk:jk1149

3. Precorrin 5 <=> Precorrin 6X (rxn03534_c), EC 2.1.1.152
   Precorrin 5 + H2O + S-Adenosyl-L-methionine <=> Precorrin 6A + S-Adenosyl-homocysteine + Acetate + 2 H+  (cytosol)
   Genes: mbry:B1812_16085

4. S-Adenosyl-L-methionine:uroporphyrin-III C-methyltransferase (rxn02774_c), EC 1.3.1.76
   NAD + Precorrin 2 <=> NADH + 2 H+ + Sirohydrochlorin  (cytosol)
   Genes: nsn:EXE58_17885

5. Anaerobic Cobalt Chelatase (rxn37661_c), EC 4.99.1.3
   Co2+ + Sirohydrochlorin <=> Cobalt-precorrin 2 + 2 H+  (cytosol)
   Genes: kal:KALB_1452

6. Sirohydrochlorin Ferrochelatase (rxn28987_c), EC 4.99.1.4
   Sirohydrochlorin + Fe2+ <=> Siroheme + 2 H+  (cytosol)
   Genes: nsn:EXE58_17885 or crd:CRES_0146

7. Ferroxidase, Iron Ii:Oxygen Oxidoreductase (rxn31826_c), EC 1.16.3.1
   4 Fe2+ + O2 + 4 H+ <=> 4 fe3 + 2 H2O  (cytosol)
   Genes: mkc:kam1_567 or cjk:jk1434

8. precorrin-8X methylmutase (rxn04052_c), EC 5.4.1.2, 5.4.99.60
   Cobalt-precorrin 8 <=> Cobyrinate + H+  (cytosol)
   Genes: syn:sll0794

9. Precorrin 8X 11,12-methylmutase (rxn03512_c), EC 5.4.1.2, 5.4.99.61
   Precorrin 8 + 3 H+ <=> Hydrogenobyrinate  (cytosol)
   Genes: syn:sll0794

10. RXN-10642 (rxn35415_c), EC 4.1.1.37
   UroporphyrinogenI + 4 H+ => CoproporphyrinogenI + 4 CO2  (cytosol)
   Genes: cjk:jk1075

11. CobT (rxn38087_c), EC 2.4.2.21
   Dimethylbenzimidazole + Nicotinate ribonucleotide <=> H+ + Niacin + alpha-Ribazole 5'-phosphate  (cytosol)
   Genes: cjk:jk0711 or bpsa:BBU_1201 or bpl:BURPS1106A_1037

12. alpha-ribazole 5-phosphate phosphatase (rxn03150_c), EC 3.1.3.73
   alpha-Ribazole 5'-phosphate + H2O => alpha-Ribazole + Phosphate  (cytosol)
   Genes: oek:FFI11_015315 or cjk:jk0669

13. (S)-4-Amino-5-oxopentanoate 4,5-aminomutase (rxn38136_c), EC 5.4.3.8
   L-Glutamate1-semialdehyde <=> 5-Aminolevulinate  (cytosol)
   Genes: cjk:jk1895

14. 5-Aminolevulinate hydro-lyase(adding 5-aminolevulinate and (rxn28081_c), EC 4.2.1.24
   2 5-Aminolevulinate => 2 H2O + H+ + Porphobilinogen  (cytosol)
   Genes: cjk:jk1899

15. (4-[2-carboxyethyl]-3-[carboxymethyl]pyrrol-2-yl)methyltransferase (hydrolysing) (rxn30743_c), EC 2.5.1.61, 4.3.1.8
   4 Porphobilinogen + H2O => 4 NH3 + Hydroxymethylbilane  (cytosol)
   Genes: cjk:jk1901

16. Hydroxymethylbilane hydro-lyase(cyclizing) (rxn31104_c), EC 4.2.1.75
   Hydroxymethylbilane <=> UroporphyrinogenIII + H2O  (cytosol)
   Genes: cjk:jk1900

17. Uroporphyrinogen Iii Decarboxylase (rxn27432_c), EC 4.1.1.37
   4 H+ + UroporphyrinogenIII => CoproporphyrinogenIII + 4 CO2  (cytosol)
   Genes: cjk:jk1075

18. Coproporphyrinogen-Iii:S-Adenosyl-L-Methionine Oxidoreductase(Decarboxylating) (rxn32318_c), EC 1.3.98.3, 1.3.99.22
   2 S-Adenosyl-L-methionine + CoproporphyrinogenIII <=> 2 L-Methionine + 2 5'-Deoxyadenosine + 2 CO2 + ProtoporphyrinogenIX  (cytosol)
   Genes: sti:Sthe_2394

19. Protoporphyrinogen Oxidase (Ppox) (rxn31241_c), EC 1.3.3.4
   2 ProtoporphyrinogenIX + 3 O2 <=> 2 Protoporphyrin + 6 H2O  (cytosol)
   Genes: halc:EY643_16875 or cjk:jk1074

20. FCLT (rxn30378_c), EC 4.99.1.1
   Protoporphyrin + Fe2+ <=> Heme + 2 H+  (cytosol)
   Genes: cjk:jk1996 or acij:JS278_00702

21. Heme O Biosynthesis (rxn38143_c), EC 2.5.1.-
   Heme + Farnesyldiphosphate + H2O <=> hemeO + PPi + H+  (cytosol)
   Genes: cjk:jk0991